Lreu_from_iBT721 (Lactobacillus_reuteri_MM41A_GEM): Sterol Biosynthesis
Organism: GEM for L.reuteri by templateiBT721
4 reactions and 4 genes.
The model file names no subsystems; reactions are grouped by the subsystem or pathway that their identifiers have in BiGG, VMH, KEGG or MetaCyc, so a group may be only a fragment of its pathway.

- CoA + (R)-mevalonate + 2 NADP+ <=> 2 H+ + Hydroxymethylglutaryl-CoA + 2 NADPH in the cytosol. Hydroxymethylglutaryl CoA reductase (EC 1.1.1.34), encoded by MBLCLPDI_00223.
- ATP(4-) + (R)-mevalonate => (R)-5-phosphonatomevalonate(3-) + ADP + H+ in the cytosol. mevalonate kinase (atp) (EC 2.7.1.36), encoded by MBLCLPDI_01002.
- (R)-5-phosphonatomevalonate(3-) + ATP(4-) => (R)-5-Diphosphomevalonate + ADP in the cytosol. phosphomevalonate kinase (EC 2.7.4.2), encoded by MBLCLPDI_01000.
- (R)-5-Diphosphomevalonate + ATP(4-) => ADP + CO2 + Isopentenyl diphosphate + phosphate in the cytosol. diphosphomevalonate decarboxylase (EC 4.1.1.33), encoded by MBLCLPDI_01001.

Genes: MBLCLPDI_01001, MBLCLPDI_00223, MBLCLPDI_01002, MBLCLPDI_01000